# Degradation of aromatic compounds - Kaistella jeonii
KEGG pathway cjg01220
Organism: Kaistella jeonii (Prokaryotes > Bacteria > Bacteroidota > Kaistella)
Derived from the reference map by orthology, which does not show that the pathway is active here.
Class: Pathway map

[Reactions]
* 2-Hydroxy-6-ketononatrienedioate => 2-Hydroxy-2,4-pentadienoate. 2-Hydroxy-6-ketononatrienedioate + H2O <=> 2-Hydroxy-2,4-pentadienoate + Fumarate (R06789, EC 3.7.1.14). Catalysed by 2-hydroxy-6-oxonona-2,4-dienedioate hydrolase: mhpC (NCTC13459_01982).
* Benzoate => (1R,6S)-1,6-Dihydroxycyclohexa-2,4-diene-1-carboxylate. Benzoate + NADH + H+ + Oxygen <=> (1R,6S)-1,6-Dihydroxycyclohexa-2,4-diene-1-carboxylate + NAD+ (R05621, EC 1.14.12.10). Catalysed by benzoate/toluate 1,2-dioxygenase reductase component: benC (NCTC13459_01262).
* Toluate => cis-1,2-Dihydroxy-4-methylcyclohexa-3,5-diene-1-carboxylate. Toluate + Oxygen + NADH + H+ <=> cis-1,2-Dihydroxy-4-methylcyclohexa-3,5-diene-1-carboxylate + NAD+ (R05290, EC 1.14.12.-). Catalysed by benzoate/toluate 1,2-dioxygenase reductase component: benC.
* o-Toluate => 1,2-Dihydroxy-6-methylcyclohexa-3,5-dienecarboxylate. o-Toluate + Oxygen + NADH + H+ <=> 1,2-Dihydroxy-6-methylcyclohexa-3,5-dienecarboxylate + NAD+ (R05428, EC 1.14.12.-). Catalysed by benzoate/toluate 1,2-dioxygenase reductase component: benC.
* m-Methylbenzoate => 1,6-Dihydroxy-5-methylcyclohexa-2,4-dienecarboxylate. m-Methylbenzoate + NADH + Oxygen + H+ <=> 1,6-Dihydroxy-5-methylcyclohexa-2,4-dienecarboxylate + NAD+ (R05665, EC 1.14.12.-). Catalysed by benzoate/toluate 1,2-dioxygenase reductase component: benC.
* Succinate + 2-Hydroxy-2,4-pentadienoate => 2-Hydroxy-6-oxonona-2,4-diene-1,9-dioate. 2-Hydroxy-2,4-pentadienoate + Succinate <=> 2-Hydroxy-6-oxonona-2,4-diene-1,9-dioate + H2O (R02603, EC 3.7.1.14). Catalysed by 2-hydroxy-6-oxonona-2,4-dienedioate hydrolase: mhpC.
* Toluate => cis-1,2-Dihydroxy-4-methylcyclohexa-3,5-diene-1-carboxylate. Toluate + Oxygen + NADPH + H+ <=> cis-1,2-Dihydroxy-4-methylcyclohexa-3,5-diene-1-carboxylate + NADP+ (R05291, EC 1.14.12.-). Catalysed by benzoate/toluate 1,2-dioxygenase reductase component: benC.
* Benzoate => (1R,6S)-1,6-Dihydroxycyclohexa-2,4-diene-1-carboxylate. Benzoate + NADPH + H+ + Oxygen <=> (1R,6S)-1,6-Dihydroxycyclohexa-2,4-diene-1-carboxylate + NADP+ (R05622, EC 1.14.12.10). Catalysed by benzoate/toluate 1,2-dioxygenase reductase component: benC.
* 2-Fluorobenzoate => 6-Fluorocyclohexadiene-cis,cis-1,2-diol-1-carboxylate. 2-Fluorobenzoate + NADH + H+ + Oxygen <=> 6-Fluorocyclohexadiene-cis,cis-1,2-diol-1-carboxylate + NAD+ (R08101, EC 1.14.12.10). Catalysed by benzoate/toluate 1,2-dioxygenase reductase component: benC.
* 3-Fluorobenzoate => 5-Fluorocyclohexadiene-cis,cis-1,2-diol-1-carboxylate. 3-Fluorobenzoate + NADH + H+ + Oxygen <=> 5-Fluorocyclohexadiene-cis,cis-1,2-diol-1-carboxylate + NAD+ (R08109, EC 1.14.12.10). Catalysed by benzoate/toluate 1,2-dioxygenase reductase component: benC.
* 4-Fluorobenzoate => 4-Fluorocyclohexadiene-cis,cis-1,2-diol-1-carboxylate. 4-Fluorobenzoate + NADH + H+ + Oxygen <=> 4-Fluorocyclohexadiene-cis,cis-1,2-diol-1-carboxylate + NAD+ (R08110, EC 1.14.12.10). Catalysed by benzoate/toluate 1,2-dioxygenase reductase component: benC.
